One subsystem of AGORA2 Mycobacterium abscessus M139, a genome-scale metabolic model of Mycobacterium abscessus M139, version 2.01: 4 reactions and 5 genes.
Reactions are grouped by the subsystem they have in other AGORA2 strains.

1. glycogen phosphorylase
   Glycogen + phosphate => D-Glucose 1-phosphate  (cytoplasm)
   Genes: Y1C_RS0109765 or Y1C_RS0111305
   MetaNetX MNXR93939

2. Alpha-Glucosidase, EC 3.2.1.20
   H2O + Maltose => 2 D-glucose  (cytoplasm)
   Genes: Y1C_RS0110810
   KEGG R00028; MetaNetX MNXR101350

3. alpha,alpha-trehalose-phosphate synthase (UDP-forming), EC 2.4.1.15
   D-Glucose 6-phosphate + UDPglucose => H+ + alpha,alpha-Trehalose 6-phosphate + UDP  (cytoplasm)
   Genes: Y1C_RS0121645
   MetaNetX MNXR69996

4. trehalose-phosphatase, EC 3.1.3.12
   H2O + alpha,alpha-Trehalose 6-phosphate => phosphate + Trehalose  (cytoplasm)
   Genes: Y1C_RS0107425
   MetaNetX MNXR5121

Subsystem: Starch and sucrose metabolism